Model Exported from COBRA Toolbox (emilpaulitz/PCM): Chlorocyclohexane and chlorobenzene degradation
Organism: an organism or community that the file does not name
8 reactions and 6 genes.

reaction | equation | compartment | EC | gene rule | PMID
2,4-dichlorophenol,NADPH:oxygen oxidoreductase(6-hydroxylating) | Nicotinamide adenine dinucleotide phosphate - reduced + O2, oxygen + H+, proton + 2,4-Dichlorophenol => H2O, water + Nicotinamide adenine dinucleotide phosphate + 3,5-Dichlorocatechol | chloroplast | - | - | -
4-carboxymethylenebut-2-en-4-olide lactonohydrolase | H2O, water + trans-4-Carboxymethylenebut-2-en-4-olide => 2-Maleylacetate | chloroplast | - | - | -
rxn03709 | O2, oxygen + 3,6-Dichlorocatechol => 2,5-Dichloro-cis,cis-muconate | chloroplast | - | ATws_4_1G60580 | -
rxn03709 | O2, oxygen + 3,6-Dichlorocatechol => 2,5-Dichloro-cis,cis-muconate | chloroplast | - | ATws_4_1G65320 | -
rxn03709 | O2, oxygen + 3,6-Dichlorocatechol => 2,5-Dichloro-cis,cis-muconate | chloroplast | - | ATws_4_1G70890 | -
rxn03709 | O2, oxygen + 3,6-Dichlorocatechol => 2,5-Dichloro-cis,cis-muconate | chloroplast | - | ATws_4_3G23540 | -
rxn03709 | O2, oxygen + 3,6-Dichlorocatechol => 2,5-Dichloro-cis,cis-muconate | chloroplast | - | ATws_4_3G41050 | -
rxn03709 | O2, oxygen + 3,6-Dichlorocatechol => 2,5-Dichloro-cis,cis-muconate | chloroplast | - | ATws_4_4G40080 | -

Genes: ATws_4_1G60580, ATws_4_1G65320, ATws_4_1G70890, ATws_4_3G23540, ATws_4_3G41050, ATws_4_4G40080